Histidine metabolism in Blautia hydrogenotrophica DSM 10507
Subsystem of Blautia hydrogenotrophica DSM 10507 (MGXlab/DNNGIOR), a genome-scale metabolic model of Blautia hydrogenotrophica DSM 10507. It holds 12 reactions and 14 genes.

1. ATP phosphoribosyltransferase (ATPPRT), EC 2.4.2.17
   ATP + 5-Phospho-alpha-D-ribose 1-diphosphate => Diphosphate + 1-(5-Phosphoribosyl)-ATP  (cytoplasm)
   Genes: 476272.5.peg.242 and 476272.5.peg.243

2. phosphoribosyl-ATP pyrophosphatase (PRATPP), EC 3.6.1.31
   H2O + 1-(5-Phosphoribosyl)-ATP => H+ + Diphosphate + 1-(5-Phosphoribosyl)-AMP  (cytoplasm)
   Genes: 476272.5.peg.239

3. phosphoribosyl-AMP cyclohydrolase (PRAMPC), EC 3.5.4.19
   H2O + 1-(5-Phosphoribosyl)-AMP => 1-(5-Phosphoribosyl)-5-[(5-phosphoribosylamino)methylideneamino]imidazole-4-carboxamide  (cytoplasm)
   Genes: 476272.5.peg.239

4. 1-(5-phosphoribosyl)-5-[(5-phosphoribosylamino)methylideneamino)imidazole-4-carboxamide isomerase (PRMICI), EC 5.3.1.16
   1-(5-Phosphoribosyl)-5-[(5-phosphoribosylamino)methylideneamino]imidazole-4-carboxamide <=> 5-[(5-phospho-1-deoxyribulos-1-ylamino)methylideneamino]-1-(5-phosphoribosyl)imidazole-4-carboxamide  (cytoplasm)
   Genes: 476272.5.peg.1454

5. Imidazole-glycerol-3-phosphate synthase (IG3PS), EC 2.4.2.-, 4.1.3.-, 4.3.2.
   L-glutamine + 5-[(5-phospho-1-deoxyribulos-1-ylamino)methylideneamino]-1-(5-phosphoribosyl)imidazole-4-carboxamide => 5-Amino-1-(5-Phospho-D-ribosyl)imidazole-4-carboxamide + D-erythro-1-(Imidazol-4-yl)glycerol 3-phosphate + L-glutamate(1-) + H+  (cytoplasm)
   Genes: 476272.5.peg.3015 or 476272.5.peg.506

6. imidazoleglycerol-phosphate dehydratase (IGPDH), EC 4.2.1.19
   D-erythro-1-(Imidazol-4-yl)glycerol 3-phosphate => H2O + 3-(Imidazol-4-yl)-2-oxopropyl phosphate  (cytoplasm)
   Genes: 476272.5.peg.240

7. Histidinol-phosphate aminotransferase (EC 2.6.1.9) (HSTPTr)
   2-Oxoglutarate + L-Histidinol phosphate <=> L-glutamate(1-) + 3-(Imidazol-4-yl)-2-oxopropyl phosphate  (cytoplasm)
   Genes: 476272.5.peg.2996 or 476272.5.peg.3068 or 476272.5.peg.894

8. histidinol-phosphatase (HISTP), EC 3.1.3.15
   H2O + L-Histidinol phosphate => L-Histidinol + phosphate  (cytoplasm)
   Genes: 476272.5.peg.1582

9. histidinol dehydrogenase (HISTD), EC 1.1.1.23
   H2O + L-Histidinol + 2 NAD+ => 3 H+ + L-histidine + 2 NADH  (cytoplasm)
   Genes: 476272.5.peg.241

10. L-histidinol:NAD+ oxidoreductase (HISTDOX)
   L-Histidinol + NAD+ <=> H+ + L-Histidinal + NADH  (cytoplasm)
   Genes: 476272.5.peg.241

11. L-histidinal:NAD+ oxidoreductase (HISTLOX)
   H2O + L-Histidinal + NAD+ => 2 H+ + L-histidine + NADH  (cytoplasm)
   Genes: 476272.5.peg.241

12. Imidazole Acetaldeyde Dehydrogenase (IMACTD), EC 1.2.1.3
   H2O + imidazole-4-acetaldehyde + NAD+ => 2 H+ + imidazol-4-ylacetate + NADH  (cytoplasm)
   Genes: 476272.5.peg.2040 or 476272.5.peg.2918